# Fatty acid biosynthesis - Rhizobium sp. N731
KEGG pathway rhx00061
Organism: Rhizobium sp. N731 (Prokaryotes > Bacteria > Alphaproteobacteria > Rhizobium)
Genes are placed on KEGG's reference pathway by orthology. The organism may not use every step.
Class: Metabolism > Lipid metabolism

Fatty acid biosynthesis, elongation (module M00083, complete in this genome):
1. Acetyl-[acyl-carrier protein] + Malonyl-[acyl-carrier protein] => Acetoacetyl-[acp]. Acetyl-[acyl-carrier protein] + Malonyl-[acyl-carrier protein] <=> Acetoacetyl-[acp] + CO2 + Acyl-carrier protein (R04355, EC 2.3.1.179, 2.3.1.41). Catalysed by 3-oxoacyl-[acyl-carrier-protein] synthase I: fabB (AMK02_CH00110); 3-oxoacyl-[acyl-carrier-protein] synthase II: fabF-1 (AMK02_CH01501), fabF-2 (AMK02_CH02182), fabF-3 (AMK02_CH02549), AMK02_CH02550.
2. Acetoacetyl-[acp] <=> (3R)-3-Hydroxybutanoyl-[acyl-carrier protein]. (3R)-3-Hydroxybutanoyl-[acyl-carrier protein] + NADP+ <=> Acetoacetyl-[acp] + NADPH + H+ (R04533, EC 1.1.1.100). Catalysed by 3-oxoacyl-[acyl-carrier protein] reductase: AMK02_CH01094, AMK02_CH01350, nodG (AMK02_CH01499), AMK02_CH03435, AMK02_CH03986, AMK02_PD00373, AMK02_PE00210.
3. (3R)-3-Hydroxybutanoyl-[acyl-carrier protein] <=> But-2-enoyl-[acyl-carrier protein]. (3R)-3-Hydroxybutanoyl-[acyl-carrier protein] <=> But-2-enoyl-[acyl-carrier protein] + H2O (R04428, EC 4.2.1.59). Catalysed by 3-hydroxyacyl-[acyl-carrier protein] dehydratase / trans-2-decenoyl-[acyl-carrier protein] isomerase: fabA (AMK02_CH00109); 3-hydroxyacyl-[acyl-carrier-protein] dehydratase: fabZ-1 (AMK02_CH00244), fabZ-2 (AMK02_CH01992), AMK02_CH02551.
4. But-2-enoyl-[acyl-carrier protein] <=> Butyryl-[acp]. Butyryl-[acp] + NAD+ <=> But-2-enoyl-[acyl-carrier protein] + NADH + H+ (R04429, EC 1.3.1.9). Catalysed by enoyl-[acyl-carrier protein] reductase I: fabI-1 (AMK02_CH00111), fabI-2 (AMK02_CH00981). Alternatively: Butyryl-[acp] + NADP+ <=> But-2-enoyl-[acyl-carrier protein] + NADPH + H+ (R04430, EC 1.3.1.10). Catalysed by enoyl-[acyl-carrier protein] reductase I: fabI-1, fabI-2.
5. Butyryl-[acp] + Malonyl-[acyl-carrier protein] => 3-Oxohexanoyl-[acp]. Butyryl-[acp] + Malonyl-[acyl-carrier protein] <=> 3-Oxohexanoyl-[acp] + CO2 + Acyl-carrier protein (R04952, EC 2.3.1.179, 2.3.1.41). Catalysed by 3-oxoacyl-[acyl-carrier-protein] synthase I: fabB; 3-oxoacyl-[acyl-carrier-protein] synthase II: fabF-1, fabF-2, fabF-3, AMK02_CH02550.
6. 3-Oxohexanoyl-[acp] <=> (3R)-3-Hydroxyhexanoyl-[acyl-carrier protein]. (3R)-3-Hydroxyhexanoyl-[acyl-carrier protein] + NADP+ <=> 3-Oxohexanoyl-[acp] + NADPH + H+ (R04953, EC 1.1.1.100). Catalysed by 3-oxoacyl-[acyl-carrier protein] reductase: AMK02_CH01094, AMK02_CH01350, nodG, AMK02_CH03435, AMK02_CH03986, AMK02_PD00373, AMK02_PE00210.
7. (3R)-3-Hydroxyhexanoyl-[acyl-carrier protein] <=> trans-Hex-2-enoyl-[acp]. (3R)-3-Hydroxyhexanoyl-[acyl-carrier protein] <=> trans-Hex-2-enoyl-[acp] + H2O (R04954, EC 4.2.1.59). Catalysed by 3-hydroxyacyl-[acyl-carrier protein] dehydratase / trans-2-decenoyl-[acyl-carrier protein] isomerase: fabA; 3-hydroxyacyl-[acyl-carrier-protein] dehydratase: fabZ-1, fabZ-2, AMK02_CH02551.
8. trans-Hex-2-enoyl-[acp] <=> Hexanoyl-[acp]. Hexanoyl-[acp] + NAD+ <=> trans-Hex-2-enoyl-[acp] + NADH + H+ (R04955, EC 1.3.1.9). Catalysed by enoyl-[acyl-carrier protein] reductase I: fabI-1, fabI-2. Alternatively: Hexanoyl-[acp] + NADP+ <=> trans-Hex-2-enoyl-[acp] + NADPH + H+ (R04956, EC 1.3.1.10). Catalysed by enoyl-[acyl-carrier protein] reductase I: fabI-1, fabI-2.
9. Hexanoyl-[acp] + Malonyl-[acyl-carrier protein] => 3-Oxooctanoyl-[acp]. Hexanoyl-[acp] + Malonyl-[acyl-carrier protein] <=> 3-Oxooctanoyl-[acp] + CO2 + Acyl-carrier protein (R04957, EC 2.3.1.179, 2.3.1.41). Catalysed by 3-oxoacyl-[acyl-carrier-protein] synthase I: fabB; 3-oxoacyl-[acyl-carrier-protein] synthase II: fabF-1, fabF-2, fabF-3, AMK02_CH02550.
10. 3-Oxooctanoyl-[acp] <=> (3R)-3-Hydroxyoctanoyl-[acyl-carrier protein]. (3R)-3-Hydroxyoctanoyl-[acyl-carrier protein] + NADP+ <=> 3-Oxooctanoyl-[acp] + NADPH + H+ (R04536, EC 1.1.1.100). Catalysed by 3-oxoacyl-[acyl-carrier protein] reductase: AMK02_CH01094, AMK02_CH01350, nodG, AMK02_CH03435, AMK02_CH03986, AMK02_PD00373, AMK02_PE00210.
11. (3R)-3-Hydroxyoctanoyl-[acyl-carrier protein] <=> trans-Oct-2-enoyl-[acp]. (3R)-3-Hydroxyoctanoyl-[acyl-carrier protein] <=> trans-Oct-2-enoyl-[acp] + H2O (R04537, EC 4.2.1.59). Catalysed by 3-hydroxyacyl-[acyl-carrier protein] dehydratase / trans-2-decenoyl-[acyl-carrier protein] isomerase: fabA; 3-hydroxyacyl-[acyl-carrier-protein] dehydratase: fabZ-1, fabZ-2, AMK02_CH02551.
12. trans-Oct-2-enoyl-[acp] <=> Octanoyl-[acp]. Octanoyl-[acp] + NAD+ <=> trans-Oct-2-enoyl-[acp] + NADH + H+ (R04958, EC 1.3.1.9). Catalysed by enoyl-[acyl-carrier protein] reductase I: fabI-1, fabI-2. Alternatively: Octanoyl-[acp] + NADP+ <=> trans-Oct-2-enoyl-[acp] + NADPH + H+ (R04959, EC 1.3.1.10). Catalysed by enoyl-[acyl-carrier protein] reductase I: fabI-1, fabI-2.
13. Octanoyl-[acp] + Malonyl-[acyl-carrier protein] => 3-Oxodecanoyl-[acp]. Octanoyl-[acp] + Malonyl-[acyl-carrier protein] <=> 3-Oxodecanoyl-[acp] + CO2 + Acyl-carrier protein (R04960, EC 2.3.1.179, 2.3.1.41). Catalysed by 3-oxoacyl-[acyl-carrier-protein] synthase I: fabB; 3-oxoacyl-[acyl-carrier-protein] synthase II: fabF-1, fabF-2, fabF-3, AMK02_CH02550.
14. 3-Oxodecanoyl-[acp] <=> (3R)-3-Hydroxydecanoyl-[acyl-carrier protein]. (3R)-3-Hydroxydecanoyl-[acyl-carrier protein] + NADP+ <=> 3-Oxodecanoyl-[acp] + NADPH (R04534, EC 1.1.1.100). Catalysed by 3-oxoacyl-[acyl-carrier protein] reductase: AMK02_CH01094, AMK02_CH01350, nodG, AMK02_CH03435, AMK02_CH03986, AMK02_PD00373, AMK02_PE00210.
15. (3R)-3-Hydroxydecanoyl-[acyl-carrier protein] <=> trans-Dec-2-enoyl-[acp]. (3R)-3-Hydroxydecanoyl-[acyl-carrier protein] <=> trans-Dec-2-enoyl-[acp] + H2O (R04535, EC 4.2.1.59). Catalysed by 3-hydroxyacyl-[acyl-carrier protein] dehydratase / trans-2-decenoyl-[acyl-carrier protein] isomerase: fabA; 3-hydroxyacyl-[acyl-carrier-protein] dehydratase: fabZ-1, fabZ-2, AMK02_CH02551.
16. trans-Dec-2-enoyl-[acp] <=> Decanoyl-[acp]. Decanoyl-[acp] + NAD+ <=> trans-Dec-2-enoyl-[acp] + NADH + H+ (R04961, EC 1.3.1.9). Catalysed by enoyl-[acyl-carrier protein] reductase I: fabI-1, fabI-2. Alternatively: Decanoyl-[acp] + NADP+ <=> trans-Dec-2-enoyl-[acp] + NADPH + H+ (R04962, EC 1.3.1.10). Catalysed by enoyl-[acyl-carrier protein] reductase I: fabI-1, fabI-2.
17. Decanoyl-[acp] + Malonyl-[acyl-carrier protein] => 3-Oxododecanoyl-[acp]. Decanoyl-[acp] + Malonyl-[acyl-carrier protein] <=> 3-Oxododecanoyl-[acp] + CO2 + Acyl-carrier protein (R04963, EC 2.3.1.179, 2.3.1.41). Catalysed by 3-oxoacyl-[acyl-carrier-protein] synthase I: fabB; 3-oxoacyl-[acyl-carrier-protein] synthase II: fabF-1, fabF-2, fabF-3, AMK02_CH02550.
18. 3-Oxododecanoyl-[acp] <=> (3R)-3-Hydroxydodecanoyl-[acyl-carrier protein]. (3R)-3-Hydroxydodecanoyl-[acyl-carrier protein] + NADP+ <=> 3-Oxododecanoyl-[acp] + NADPH + H+ (R04964, EC 1.1.1.100). Catalysed by 3-oxoacyl-[acyl-carrier protein] reductase: AMK02_CH01094, AMK02_CH01350, nodG, AMK02_CH03435, AMK02_CH03986, AMK02_PD00373, AMK02_PE00210.
19. (3R)-3-Hydroxydodecanoyl-[acyl-carrier protein] <=> trans-Dodec-2-enoyl-[acp]. (3R)-3-Hydroxydodecanoyl-[acyl-carrier protein] <=> trans-Dodec-2-enoyl-[acp] + H2O (R04965, EC 4.2.1.59). Catalysed by 3-hydroxyacyl-[acyl-carrier protein] dehydratase / trans-2-decenoyl-[acyl-carrier protein] isomerase: fabA; 3-hydroxyacyl-[acyl-carrier-protein] dehydratase: fabZ-1, fabZ-2, AMK02_CH02551.
20. trans-Dodec-2-enoyl-[acp] <=> Dodecanoyl-[acyl-carrier protein]. Dodecanoyl-[acyl-carrier protein] + NAD+ <=> trans-Dodec-2-enoyl-[acp] + NADH + H+ (R04724, EC 1.3.1.9). Catalysed by enoyl-[acyl-carrier protein] reductase I: fabI-1, fabI-2. Alternatively: Dodecanoyl-[acyl-carrier protein] + NADP+ <=> trans-Dodec-2-enoyl-[acp] + NADPH + H+ (R04725, EC 1.3.1.10). Catalysed by enoyl-[acyl-carrier protein] reductase I: fabI-1, fabI-2.
21. Dodecanoyl-[acyl-carrier protein] + Malonyl-[acyl-carrier protein] => 3-Oxotetradecanoyl-[acp]. Dodecanoyl-[acyl-carrier protein] + Malonyl-[acyl-carrier protein] <=> 3-Oxotetradecanoyl-[acp] + CO2 + Acyl-carrier protein (R04726, EC 2.3.1.179, 2.3.1.41). Catalysed by 3-oxoacyl-[acyl-carrier-protein] synthase I: fabB; 3-oxoacyl-[acyl-carrier-protein] synthase II: fabF-1, fabF-2, fabF-3, AMK02_CH02550.
22. 3-Oxotetradecanoyl-[acp] <=> (3R)-3-Hydroxytetradecanoyl-[acyl-carrier protein]. (3R)-3-Hydroxytetradecanoyl-[acyl-carrier protein] + NADP+ <=> 3-Oxotetradecanoyl-[acp] + NADPH + H+ (R04566, EC 1.1.1.100). Catalysed by 3-oxoacyl-[acyl-carrier protein] reductase: AMK02_CH01094, AMK02_CH01350, nodG, AMK02_CH03435, AMK02_CH03986, AMK02_PD00373, AMK02_PE00210.
23. (3R)-3-Hydroxytetradecanoyl-[acyl-carrier protein] <=> trans-Tetradec-2-enoyl-[acp]. (3R)-3-Hydroxytetradecanoyl-[acyl-carrier protein] <=> trans-Tetradec-2-enoyl-[acp] + H2O (R04568, EC 4.2.1.59). Catalysed by 3-hydroxyacyl-[acyl-carrier protein] dehydratase / trans-2-decenoyl-[acyl-carrier protein] isomerase: fabA; 3-hydroxyacyl-[acyl-carrier-protein] dehydratase: fabZ-1, fabZ-2, AMK02_CH02551.
24. trans-Tetradec-2-enoyl-[acp] <=> Tetradecanoyl-[acp]. Tetradecanoyl-[acp] + NAD+ <=> trans-Tetradec-2-enoyl-[acp] + NADH + H+ (R04966, EC 1.3.1.9). Catalysed by enoyl-[acyl-carrier protein] reductase I: fabI-1, fabI-2. Alternatively: Tetradecanoyl-[acp] + NADP+ <=> trans-Tetradec-2-enoyl-[acp] + NADPH + H+ (R04967, EC 1.3.1.10). Catalysed by enoyl-[acyl-carrier protein] reductase I: fabI-1, fabI-2.
25. Tetradecanoyl-[acp] + Malonyl-[acyl-carrier protein] => 3-Oxohexadecanoyl-[acp]. Tetradecanoyl-[acp] + Malonyl-[acyl-carrier protein] <=> 3-Oxohexadecanoyl-[acp] + CO2 + Acyl-carrier protein (R04968, EC 2.3.1.179, 2.3.1.41). Catalysed by 3-oxoacyl-[acyl-carrier-protein] synthase I: fabB; 3-oxoacyl-[acyl-carrier-protein] synthase II: fabF-1, fabF-2, fabF-3, AMK02_CH02550.
26. 3-Oxohexadecanoyl-[acp] <=> (3R)-3-Hydroxypalmitoyl-[acyl-carrier protein]. (3R)-3-Hydroxypalmitoyl-[acyl-carrier protein] + NADP+ <=> 3-Oxohexadecanoyl-[acp] + NADPH + H+ (R04543, EC 1.1.1.100). Catalysed by 3-oxoacyl-[acyl-carrier protein] reductase: AMK02_CH01094, AMK02_CH01350, nodG, AMK02_CH03435, AMK02_CH03986, AMK02_PD00373, AMK02_PE00210.
27. (3R)-3-Hydroxypalmitoyl-[acyl-carrier protein] <=> trans-Hexadec-2-enoyl-[acp]. (3R)-3-Hydroxypalmitoyl-[acyl-carrier protein] <=> trans-Hexadec-2-enoyl-[acp] + H2O (R04544, EC 4.2.1.59). Catalysed by 3-hydroxyacyl-[acyl-carrier protein] dehydratase / trans-2-decenoyl-[acyl-carrier protein] isomerase: fabA; 3-hydroxyacyl-[acyl-carrier-protein] dehydratase: fabZ-1, fabZ-2, AMK02_CH02551.
28. trans-Hexadec-2-enoyl-[acp] <=> Hexadecanoyl-[acp]. Hexadecanoyl-[acp] + NAD+ <=> trans-Hexadec-2-enoyl-[acp] + NADH + H+ (R04969, EC 1.3.1.9). Catalysed by enoyl-[acyl-carrier protein] reductase I: fabI-1, fabI-2. Alternatively: Hexadecanoyl-[acp] + NADP+ <=> trans-Hexadec-2-enoyl-[acp] + NADPH + H+ (R04970, EC 1.3.1.10). Catalysed by enoyl-[acyl-carrier protein] reductase I: fabI-1, fabI-2.

Fatty acid biosynthesis, initiation (module M00082, complete in this genome):
1. Acetyl-CoA <=> Malonyl-CoA. ATP + Acetyl-CoA + HCO3- <=> ADP + Orthophosphate + Malonyl-CoA (R00742, EC 6.4.1.2). Catalysed by acetyl-CoA carboxylase, biotin carboxylase subunit: accC-1 (AMK02_CH01934), accC-2 (AMK02_PB00273); acetyl-CoA carboxylase carboxyl transferase subunit alpha: accA (AMK02_CH03950); acetyl-CoA carboxylase carboxyl transferase subunit beta: accD (AMK02_CH00023); acetyl-CoA carboxylase biotin carboxyl carrier protein: accB-1 (AMK02_CH01935), accB-2 (AMK02_PB00274).
2. Malonyl-CoA => Malonyl-[acyl-carrier protein]. Malonyl-CoA + Acyl-carrier protein <=> CoA + Malonyl-[acyl-carrier protein] (R01626, EC 2.3.1.39). Catalysed by [acyl-carrier-protein] S-malonyltransferase: fabD (AMK02_CH01498).
3. From the substrate of step 1: Acetyl-CoA => Acetyl-[acyl-carrier protein]. Reaction R01624. No gene is listed for this step.
4. Acetyl-[acyl-carrier protein] + Malonyl-[acyl-carrier protein] => Acetoacetyl-[acp]. Reaction R04355 (fabB, fabF-1, fabF-2, fabF-3, AMK02_CH02550), as in step 1 of module M00083.
* Alternative to steps 3-4: Acetyl-CoA + Malonyl-[acyl-carrier protein] => Acetoacetyl-[acp]. Acetyl-CoA + Malonyl-[acyl-carrier protein] <=> Acetoacetyl-[acp] + CoA + CO2 (R10707, EC 2.3.1.180). Catalysed by 3-oxoacyl-[acyl-carrier-protein] synthase III: fabH (AMK02_CH01571).

Further reactions:
* Hexadecanoic acid => Palmitoyl-CoA. ATP + Hexadecanoic acid + CoA <=> AMP + Palmitoyl-CoA + Diphosphate (R01280, EC 6.2.1.3). Catalysed by long-chain-fatty-acid---CoA ligase: fadD (AMK02_CH00495).
* Acyl-[acyl-carrier protein] + Malonyl-[acyl-carrier protein] => 3-Oxoacyl-[acyl-carrier protein]. Acyl-[acyl-carrier protein] + Malonyl-[acyl-carrier protein] <=> 3-Oxoacyl-[acyl-carrier protein] + CO2 + Acyl-carrier protein (R02768, EC 2.3.1.179, 2.3.1.41). Catalysed by 3-oxoacyl-[acyl-carrier-protein] synthase I: fabB; 3-oxoacyl-[acyl-carrier-protein] synthase II: fabF-1, fabF-2, fabF-3, AMK02_CH02550.
* 3-Oxoacyl-[acyl-carrier protein] <=> (3R)-3-Hydroxyacyl-[acyl-carrier protein]. (3R)-3-Hydroxyacyl-[acyl-carrier protein] + NADP+ <=> 3-Oxoacyl-[acyl-carrier protein] + NADPH + H+ (R02767, EC 1.1.1.100). Catalysed by 3-oxoacyl-[acyl-carrier protein] reductase: AMK02_CH01094, AMK02_CH01350, nodG, AMK02_CH03435, AMK02_CH03986, AMK02_PD00373, AMK02_PE00210.
* (3R)-3-Hydroxyacyl-[acyl-carrier protein] <=> trans-2,3-Dehydroacyl-[acyl-carrier protein]. (3R)-3-Hydroxyacyl-[acyl-carrier protein] <=> trans-2,3-Dehydroacyl-[acyl-carrier protein] + H2O (R10208, EC 4.2.1.59). Catalysed by 3-hydroxyacyl-[acyl-carrier protein] dehydratase / trans-2-decenoyl-[acyl-carrier protein] isomerase: fabA; 3-hydroxyacyl-[acyl-carrier-protein] dehydratase: fabZ-1, fabZ-2, AMK02_CH02551.
* trans-2,3-Dehydroacyl-[acyl-carrier protein] <=> Acyl-[acyl-carrier protein]. Acyl-[acyl-carrier protein] + NAD+ <=> trans-2,3-Dehydroacyl-[acyl-carrier protein] + NADH + H+ (R01403, EC 1.3.1.9). Catalysed by enoyl-[acyl-carrier protein] reductase I: fabI-1, fabI-2.
* trans-2,3-Dehydroacyl-[acyl-carrier protein] <=> Acyl-[acyl-carrier protein]. Acyl-[acyl-carrier protein] + NADP+ <=> trans-2,3-Dehydroacyl-[acyl-carrier protein] + NADPH + H+ (R01404, EC 1.3.1.10). Catalysed by enoyl-[acyl-carrier protein] reductase I: fabI-1, fabI-2.
* Hexadecanoyl-[acp] + Malonyl-[acyl-carrier protein] => 3-Oxostearoyl-[acp]. Hexadecanoyl-[acp] + Malonyl-[acyl-carrier protein] <=> 3-Oxostearoyl-[acp] + Acyl-carrier protein + CO2 (R07762, EC 2.3.1.179, 2.3.1.41). Catalysed by 3-oxoacyl-[acyl-carrier-protein] synthase I: fabB; 3-oxoacyl-[acyl-carrier-protein] synthase II: fabF-1, fabF-2, fabF-3, AMK02_CH02550.
* 3-Oxostearoyl-[acp] <=> (3R)-3-Hydroxyoctadecanoyl-[acyl-carrier protein]. 3-Oxostearoyl-[acp] + NADPH + H+ <=> (3R)-3-Hydroxyoctadecanoyl-[acyl-carrier protein] + NADP+ (R07763, EC 1.1.1.100). Catalysed by 3-oxoacyl-[acyl-carrier protein] reductase: AMK02_CH01094, AMK02_CH01350, nodG, AMK02_CH03435, AMK02_CH03986, AMK02_PD00373, AMK02_PE00210.
* (3R)-3-Hydroxyoctadecanoyl-[acyl-carrier protein] <=> (2E)-Octadecenoyl-[acp]. (3R)-3-Hydroxyoctadecanoyl-[acyl-carrier protein] <=> (2E)-Octadecenoyl-[acp] + H2O (R07764, EC 2.3.1.-, 4.2.1.-). Catalysed by 3-hydroxyacyl-[acyl-carrier-protein] dehydratase: fabZ-1, fabZ-2, AMK02_CH02551.
* (2E)-Octadecenoyl-[acp] <=> Octadecanoyl-[acyl-carrier protein]. (2E)-Octadecenoyl-[acp] + NADH + H+ <=> Octadecanoyl-[acyl-carrier protein] + NAD+ (R07765, EC 1.3.1.9). Catalysed by enoyl-[acyl-carrier protein] reductase I: fabI-1, fabI-2.
* trans-Dec-2-enoyl-[acp] <=> cis-Dec-3-enoyl-[acp] (R07639, EC 5.3.3.14). Catalysed by 3-hydroxyacyl-[acyl-carrier protein] dehydratase / trans-2-decenoyl-[acyl-carrier protein] isomerase: fabA.
* Long-chain fatty acid => Long-chain acyl-CoA. ATP + Long-chain fatty acid + CoA <=> AMP + Diphosphate + Long-chain acyl-CoA (R00390, EC 6.2.1.3). Catalysed by long-chain-fatty-acid---CoA ligase: fadD.

Other genes on the map:
* acpP (AMK02_CH01500): acyl carrier protein AcpP [K02078]

Modules complete in this genome:
* beta-Oxidation, acyl-CoA synthesis (M00086)
* Fatty acid biosynthesis, initiation (M00082)
* Fatty acid biosynthesis, elongation (M00083)
